Fatty acid biosynthesis in Bifidobacterium parmae
Subsystem of 361854.0 (lanl/friendlyNets), a genome-scale metabolic model of Bifidobacterium parmae. It holds 24 reactions and 7 genes.
The model file names no subsystems; reactions are grouped by the subsystem or pathway that their identifiers have in BiGG, VMH, KEGG or MetaCyc, so a group may be only a fragment of its pathway.

reaction | equation | compartment | EC | gene rule | PMID
Butyryl-[acyl-carrier protein]:malonyl-CoA C-acyltransferase(decarboxylating, oxoacyl- and enoyl-reducing and thioester-hydrolysing) | NADPH + But-2-enoyl-[acyl-carrier protein] + 2 H+ -> NADP + Butyryl-ACP | cytosol | 1.3.1.10 | WP_101621446.1 | -
butyryl-[acyl-carrier protein]:malonyl-[acyl-carrier-protein] C-acyltransferase (decarboxylating) | Malonyl-acyl-carrierprotein- + Butyryl-ACP -> 3-Oxohexanoyl-[acp] + CO2 + ACP | cytosol | 2.3.1.179, 2.3.1.180, 2.3.1.41 | WP_101621446.1 | -
(3R)-3-Hydroxyhexanoyl-[acyl-carrier-protein]:NADP+ oxidoreductase | D-3-Hydroxyhexanoyl-[acp] + NADP <-> NADPH + 3-Oxohexanoyl-[acp] | cytosol | 1.1.1.100, 2.3.1.85, 2.3.1.86 | WP_101621446.1 or WP_101621768.1 | -
acetyl-CoA:[acyl-carrier-protein] S-acetyltransferase | Acetyl-CoA + ACP <-> CoA + Acetyl-ACP | cytosol | 2.3.1.179, 2.3.1.180, 2.3.1.38 | WP_101621446.1 | -
Acyl-[acyl-carrier-protein]:malonyl-[acyl-carrier-protein] C-acyltransferase (decarboxylating) | Acetyl-ACP + Malonyl-acyl-carrierprotein- -> Acetoacetyl-ACP + CO2 + ACP | cytosol | 2.3.1.179, 2.3.1.180, 2.3.1.41 | WP_101621446.1 | -
(3R)-3-Hydroxybutanoyl-[acyl-carrier protein]:NADP+ oxidoreductase | (R)-3-Hydroxybutanoyl-[acyl-carrier protein] + NADP <-> NADPH + Acetoacetyl-ACP | cytosol | 1.1.1.100, 2.3.1.85, 2.3.1.86 | WP_101621446.1 or WP_101621768.1 | -
Tetradecanoyl-[acyl-carrier protein]:malonyl-CoA C-acyltransferase(decarboxylating, oxoacyl- and enoyl-reducing and thioester-hydrolysing) | (2E)-Tetradecenoyl-[acp] + NADPH + 2 H+ -> NADP + Myristoyl-ACP | cytosol | 1.3.1.10, 2.3.1.85 | WP_101621446.1 | -
Tetradecanoyl-[acyl-carrier protein]:malonyl-[acyl-carrier-protein] C-acyltransferase (decarboxylating) | Myristoyl-ACP + Malonyl-acyl-carrierprotein- -> CO2 + 3-oxohexadecanoyl-acp + ACP | cytosol | 2.3.1.179, 2.3.1.180, 2.3.1.41 | WP_101621446.1 | -
(3R)-3-Hydroxypalmitoyl-[acyl-carrier-protein]:NADP+ oxidoreductase | R-3-hydroxypalmitoyl-acyl-carrierprotein- + NADP <-> 3-oxohexadecanoyl-acp + NADPH | cytosol | 1.1.1.100, 2.3.1.85, 2.3.1.86 | WP_101621446.1 or WP_101621768.1 | -
(3R)-3-Hydroxydodecanoyl-[acyl-carrier-protein]:NADP+ oxidoreductase | D-3-Hydroxydodecanoyl-[acp] + NADP <-> NADPH + 3-oxododecanoyl-acp | cytosol | 1.1.1.100, 2.3.1.85, 2.3.1.86 | WP_101621446.1 or WP_101621768.1 | -
Decanoyl-[acyl-carrier protein]:malonyl-CoA C-acyltransferase(decarboxylating, oxoacyl- and enoyl-reducing and thioester-hydrolysing) | (2E)-Decenoyl-[acp] + NADPH + 2 H+ -> NADP + Decanoyl-ACP | cytosol | 1.3.1.10, 2.3.1.85 | WP_101621446.1 | -
Decanoyl-[acyl-carrier protein]:malonyl-[acyl-carrier-protein] C-acyltransferase (decarboxylating) | Decanoyl-ACP + Malonyl-acyl-carrierprotein- -> 3-oxododecanoyl-acp + CO2 + ACP | cytosol | 2.3.1.179, 2.3.1.180, 2.3.1.41 | WP_101621446.1 | -
(3R)-3-Hydroxydecanoyl-[acyl-carrier-protein]:NADP+ oxidoreductase | (R)-3-Hydroxydecanoyl-[acyl-carrier protein] + NADP <-> 3-oxodecanoyl-acp + NADPH + H+ | cytosol | 1.1.1.100, 2.3.1.85, 2.3.1.86 | WP_101621446.1 or WP_101621768.1 | -
Hexanoyl-[acyl-carrier protein]:oxoacyl- and enoyl-reducing and thioester-hydrolysing) | (2E)-Hexenoyl-[acp] + NADPH + H+ -> NADP + Hexanoyl-ACP | cytosol | 1.3.1.10, 1.3.1.39, 2.3.1.85 | WP_101621446.1 | -
hexanoyl-[acyl-carrier protein]:malonyl-[acyl-carrier-protein] C-acyltransferase (decarboxylating) | Hexanoyl-ACP + H+ + Malonyl-acyl-carrierprotein- -> 3-oxooctanoyl-acp + CO2 + ACP | cytosol | 2.3.1.179, 2.3.1.180, 2.3.1.41 | WP_101621446.1 | -
(3R)-3-Hydroxyoctanoyl-[acyl-carrier-protein]:NADP+ oxidoreductase | (R)-3-Hydroxyoctanoyl-[acyl-carrier protein] + NADP <-> NADPH + H+ + 3-oxooctanoyl-acp | cytosol | 1.1.1.100, 2.3.1.85, 2.3.1.86 | WP_101621446.1 or WP_101621768.1 | -
Palmitate:CoA ligase (AMP-forming) | ATP + CoA + Palmitate -> Palmitoyl-CoA + PPi + AMP + H+ | cytosol | 6.2.1.3 | WP_101622743.1 or WP_101623078.1 or WP_101622607.1 or WP_101622742.1 | -
(3R)-3-Hydroxytetradecanoyl-[acyl-carrier-protein]:NADP+ oxidoreductase | HMA + NADP <-> NADPH + 3-oxotetradecanoyl-acp | cytosol | 1.1.1.100, 2.3.1.85, 2.3.1.86 | WP_101621446.1 or WP_101621768.1 | -
Hexadecanoyl-[acyl-carrier protein:malonyl-CoA C-acyltransferase(decarboxylating, oxoacyl- and enoyl-reducing and thioester-hydrolysing) | (2E)-Hexadecenoyl-[acp] + NADPH + H+ -> NADP + hexadecanoyl-acp | cytosol | 1.3.1.10, 2.3.1.85 | WP_101621446.1 | -
Acetyl-CoA:carbon-dioxide ligase (ADP-forming) | ATP + Acetyl-CoA + H2CO3 -> ADP + Phosphate + H+ + Malonyl-CoA | cytosol | 6.4.1.2 | WP_101621445.1 or WP_101621445.1 | -
Dodecanoyl-[acyl-carrier protein]: malonyl-CoA C-acyltransferase(decarboxylating, oxoacyl- and enoyl-reducing and thioester-hydrolysing) | (2E)-Dodecenoyl-[acp] + NADPH + 2 H+ -> NADP + Dodecanoyl-ACP | cytosol | 1.3.1.10, 1.3.1.39, 2.3.1.85 | WP_101621446.1 | -
dodecanoyl-[acyl-carrier-protein]:malonyl-[acyl-carrier-protein] C-acyltransferase (decarboxylating) | Dodecanoyl-ACP + Malonyl-acyl-carrierprotein- -> 3-oxotetradecanoyl-acp + CO2 + ACP | cytosol | 2.3.1.179, 2.3.1.180, 2.3.1.41 | WP_101621446.1 | -
Octanoyl-[acyl-carrier protein]:malonyl-CoA C-acyltransferase(decarboxylating, oxoacyl- and enoyl-reducing and thioester-hydrolysing) | (2E)-Octenoyl-[acp] + NADPH + H+ -> Octanoyl-ACP + NADP | cytosol | 1.3.1.10, 1.3.1.39, 2.3.1.85 | WP_101621446.1 | -
Octanoyl-[acyl-carrier protein]:malonyl-[acyl-carrier-protein] C-acyltransferase (decarboxylating) | Octanoyl-ACP + Malonyl-acyl-carrierprotein- -> CO2 + 3-oxodecanoyl-acp + ACP | cytosol | 2.3.1.179, 2.3.1.180, 2.3.1.41 | WP_101621446.1 | -